72361.9 (emmamglass/ProbioticsAndWomensHealth): Lysine degradation
Organism: Bacillus vallismortis
4 reactions and 7 genes.
The model file names no subsystems; reactions are grouped by the subsystem or pathway that their identifiers have in BiGG, VMH, KEGG or MetaCyc, so a group may be only a fragment of its pathway.
Identifiers like bss:BSUW23_02020 are KEGG genes, often of other species, which seem to stand in for this genome's matching genes.

reaction | equation | compartment | EC | gene rule | PMID
rxn01729_c: glutarate-semialdehyde:NAD+ oxidoreductase | 5-Oxopentanoate + H2O + NAD ⇌ Glutarate + NADH + 2 H+ | cytosol | 1.2.1.20 | bss:BSUW23_02020 or btk:BT9727_2073 | -
rxn00321_c: L-Lysine 2,3-aminomutase | L-Lysine ⇌ L-beta-Lysine | cytosol | 5.4.3.2 | dev:DhcVS_197 or bss:BSUW23_10535 | -
rxn11968_c: D-Lysine:2-oxocarboxylate aminotransferase | D-Lysine + 2-Oxo acid ⇌ 2-Oxo-6-aminocaproate + D-Amino acid | cytosol | 2.6.1.21 | balm:BsLM_1007 | -
rxn00994_c: Butanoyl-CoA:acetoacetate CoA-transferase | Butyryl-CoA + Acetoacetate ⇌ Butyrate + Acetoacetyl-CoA | cytosol | 2.8.3.9 | bss:BSUW23_10550 or bst:GYO_2381 | -